L-tryptophan biosynthesis in an organism or community that the file does not name
Subsystem of bin_196 (David-Lee86/min-com-choc), a genome-scale metabolic model of an organism or community that the file does not name. It holds 6 reactions and 5 genes.

1. Chorismate pyruvate-lyase (amino-accepting)
   chorismate + L-glutamine → H+ + anthranilate + L-glutamate + pyruvate  (cytosol)
   Genes: (bin_196_contig83_33406_34968_+) or (bin_196_contig83_35561_36559_+) or (bin_196_contig83_34968_35549_+)

2. N-(5-Phospho-D-ribosyl)anthranilate:pyrophosphate
   anthranilate + 5-phospho-α-D-ribose 1-diphosphate → N-(5-phosphoribosyl)-anthranilate + diphosphate  (cytosol)
   Genes: (bin_196_contig83_35561_36559_+) or (bin_196_contig83_34968_35549_+)

3. N-(5-Phospho-beta-D-ribosyl)anthranilate ketol-isomerase
   N-(5-phosphoribosyl)-anthranilate → 1-(2-carboxyphenylamino)-1-deoxy-D-ribulose 5-phosphate  (cytosol)
   Genes: (bin_196_contig83_36804_37772_+) or (bin_196_contig83_36562_36828_+)

4. 1-(2-Carboxyphenylamino)-1-deoxy-D-ribulose-5-phosphate
   H+ + 1-(2-carboxyphenylamino)-1-deoxy-D-ribulose 5-phosphate → (1S,2R)-1-C-(indol-3-yl)glycerol 3-phosphate + CO2 + H2O  (cytosol)
   Genes: (bin_196_contig83_36804_37772_+) or (bin_196_contig83_36562_36828_+)

5. (1S,2R)-1-C-(indol-3-yl)glycerol 3-phosphate
   (1S,2R)-1-C-(indol-3-yl)glycerol 3-phosphate → indole + D-glyceraldehyde 3-phosphate  (cytosol)

6. L-Serine hydro-lyase (adding indoleglycerol-phosphate)
   L-serine + indole → L-tryptophan + H2O  (cytosol)